BH (cumbof/muODE): PWY-8328
Organism: an organism or community that the file does not name
3 reactions.

1. Acetate:CoA ligase (AMP-forming), EC 6.2.1.1
   ATP + CoA + Acetate => PPi + H+ + AMP + Acetyl-CoA  (cytosol)

2. ATP:acetate adenylyltransferase, EC 6.2.1.1
   ATP + Acetate => PPi + Acetyl adenylate  (cytosol)

3. acetyl adenylate:CoA acetyltransferase, EC 6.2.1.1
   CoA + Acetyl adenylate => H+ + AMP + Acetyl-CoA  (cytosol)